Plant polysaccharide degradation in Bacteroides stercoris CC31F
Subsystem of AGORA2 Bacteroides stercoris CC31F, a genome-scale metabolic model of Bacteroides stercoris CC31F, version 2.01. It holds 6 reactions and 11 genes.

1. UDP-apiose:apigenin 7-O-beta-D-glucoside 2-O-beta-D-apiofuranosyltransferase
   Apigenin 7-O-beta-D-glucoside + UDP-apiose <=> Apigenin 7-O-[beta-D-apiosyl-(1->2)-beta-D-glucoside] + proton + UDP  (cytosol)
   Genes: HMPREF1181_RS14345

2. ATP:L-arabinose 1-phosphotransferase
   L-arabinose + ATP <=> ADP + beta-L-Arabinose 1-phosphate  (cytosol)
   Genes: HMPREF1181_RS03495 or WP_016661182.1

3. Inulin degradation, extracellular, periplasmatic
   25 Water + Chicory inulin => 25 D-Fructose + Kestopentaose (4 fru, 1 glc inulin-type fructo-oligosaccharide)  (periplasm)

4. Pectin degradation, periplasmatic
   390 Water + proton + pectins => 390 D-Galacturonate + 195 methanol  (periplasm)

5. raffinose hydrolyzing enzyme, EC 3.2.1.26
   Water + Raffinose => D-Fructose + Melibiose  (cytosol)
   Genes: HMPREF1181_RS05685 or HMPREF1181_RS05710

6. sucrose hydrolyzing enzyme, EC 3.2.1.26
   Water + Sucrose => D-Fructose + D-glucose  (cytosol)
   Genes: WP_016662578.1 or WP_005657265.1 or WP_016661418.1 or WP_051146088.1 or HMPREF1181_RS14080 or HMPREF1181_RS08475

Genes: HMPREF1181_RS14345, HMPREF1181_RS03495, WP_016661182.1, HMPREF1181_RS05685, HMPREF1181_RS05710, WP_016662578.1, WP_005657265.1, WP_016661418.1, WP_051146088.1, HMPREF1181_RS14080, HMPREF1181_RS08475